A KEGG organism pathway
Organism: Bacillus sp. PM8313 (Prokaryotes > Bacteria > Bacilli > Caryophanales)
Derived from the reference map by orthology, which does not show that the pathway is active here.
Only part of this genome's gene assignments is listed here.

## Genes
* rpoB (K9N56_00700): DNA-directed RNA polymerase subunit beta [K03043; EC 2.7.7.6]
* rpoZ (K9N56_09000): DNA-directed RNA polymerase subunit omega [K03060; EC 2.7.7.6]

This pathway is RNA polymerase - Bacillus sp. PM8313.
KEGG pathway bapm03020
Class: Genetic Information Processing > Transcription
